Inositol phosphate metabolism in Chlamydia trachomatis serovar B (strain TZ1A828/OT)
Subsystem of Path2Models BMID000000140368, a genome-scale metabolic model of Chlamydia trachomatis serovar B (strain TZ1A828/OT). It holds 1 reaction and 2 genes.
The model assigns no subsystems; reactions are grouped by the KEGG pathway of their KEGG reaction, so a group may be only a fragment of its pathway. Arrows are two-way because the pipeline did not curate directions.

1. D-glyceraldehyde-3-phosphate aldose-ketose-isomerase, EC 5.3.1.1
   glycerone phosphate <=> D-glyceraldehyde 3-phosphate  (intracellular)
   Genes: CTB_3241 or MetaCyc_GJU4_346_MONOMER